1512.95 (emmamglass/ProbioticsAndWomensHealth): Drug metabolism - other enzymes
Organism: [Clostridium] symbiosum
8 reactions and 12 genes.
The model file names no subsystems; reactions are grouped by the subsystem or pathway that their identifiers have in BiGG, VMH, KEGG or MetaCyc, so a group may be only a fragment of its pathway.
Gene identifiers with a prefix, such as lacy:A4V08_15380, appear to be sequence matches in KEGG and can belong to other species.

1. 6-Methylthiopurine 5'-Monophosphate Ribonucleotide:Diphosphate Phospho-D-Ribosyltransferase, EC 2.4.2.8
   6-Methylmercaptopurine + PRPP <=> 6-Methylthioinosine-5'-monophosphate + PPi + H+  (cytosol)
   Genes: lacy:A4V08_15380

2. 6-Thioinosine 5'-Monophosphate:Diphosphate Phospho-D-Ribosyltransferase, EC 2.4.2.8
   Mercaptopurine + PRPP <=> 6-Thioinosine 5'-monophosphate + PPi + H+  (cytosol)
   Genes: lacy:A4V08_15380

3. 6-thioinosine 5'-monophosphate:NAD+ oxidoreductase, EC 1.1.1.205
   H2O + NAD + 6-Thioinosine 5'-monophosphate <=> 6-Thioxanthine 5'-monophosphate + NADH + H+  (cytosol)
   Genes: mka:MK1600 or lacy:A4V08_10805 or dun:FDZ78_11350 or bun:Bun01g_01770 or cso:CLS_17210

4. 6-Thioxanthine 5'-Monophosphate:L-Glutamine Amido-Ligase (Amp-Forming), EC 6.3.5.2
   6-Thioxanthine 5'-monophosphate + H2O + ATP + L-Glutamine <=> 6-Thioguanosine monophosphate + PPi + AMP + L-Glutamate + 3 H+  (cytosol)
   Genes: chv:CHELV3228_0390 or cbut:ATN24_03210 or csci:HDCHBGLK_01950

5. 6-Thioguanosine Monophosphate:Diphosphate Phospho-D-Ribosyltransferase, EC 2.4.2.8
   Thioguanine + PRPP <=> PPi + H+ + 6-Thioguanosine monophosphate  (cytosol)
   Genes: lacy:A4V08_15380

6. 5'-deoxy-5-fluorocytidine aminohydrolase, EC 3.5.4.5
   5'-Deoxy-5-fluorocytidine + H2O + H+ <=> Doxifluridine + NH3  (cytosol)
   Genes: lacy:A4V08_05095

7. ATP:5-fluorouridine 5'-phosphotransferase, EC 2.7.1.48
   5-Fluorouridine + ATP <=> 5-Fluorouridine monophosphate + ADP + H+  (cytosol)
   Genes: cso:CLS_28400

8. 5,6-dihydro-5-fluorouracil amidohydrolase, EC 3.5.2.2
   5-Fluorodihydrouracil + H2O <=> 2-Fluoro-3-ureidopropionic acid + H+  (cytosol)
   Genes: drm:Dred_0261

Genes: chv:CHELV3228_0390, cbut:ATN24_03210, csci:HDCHBGLK_01950, lacy:A4V08_15380, mka:MK1600, lacy:A4V08_10805, dun:FDZ78_11350, bun:Bun01g_01770, cso:CLS_17210, lacy:A4V08_05095, cso:CLS_28400, drm:Dred_0261